One subsystem of AGORA2 Enterococcus faecium LCT EF20, a genome-scale metabolic model of Enterococcus faecium LCT EF20, version 2.01: 9 reactions and 6 genes.

1. acetolactate synthase, EC 2.2.1.6
   proton + 2 Pyruvate → (S)-2-Acetolactate + Carbon dioxide  (cytosol)
   Genes: WP_002329431.1
   MetaNetX MNXR68259

2. pyruvatethiamin diphosphate acetaldehydetransferase, EC 2.2.1.6
   proton + Pyruvate + Thiamine diphosphate → Carbon dioxide + Hydroxy ethyl Thiamin diphosphate  (cytosol)
   Genes: D448_RS0103745 or (D448_RS0112495 and D448_RS0112490) or WP_002329431.1
   MetaNetX MNXR73600

3. Isoleucine Transaminase, EC 2.6.1.42
   2-Oxoglutarate + L-isoleucine ⇌ 3-methyl-2-oxopentanoate + L-glutamate  (cytosol)
   Genes: 1245477.3.1132_18.peg
   Rhea 24804; KEGG R02199; MetaNetX MNXR96228

4. 2-oxoisovalerate dehydrogenase (acylating; 3-methyl-2-oxopentanoate), EC 1.2.1.25
   3-methyl-2-oxopentanoate + Coenzyme A + Nicotinamide adenine dinucleotide → 2-methylbutanoyl-CoA(4-) + Carbon dioxide + Nicotinamide adenine dinucleotide - reduced  (cytosol)
   MetaNetX MNXR79602

5. Leucine Transaminase, EC 2.6.1.42, 2.6.1.6, 2.6.1.67
   2-Oxoglutarate + L-leucine ⇌ 4-methyl-2-oxopentanoate + L-glutamate  (cytosol)
   Genes: 1245477.3.1132_18.peg
   Rhea 18324; KEGG R01090; MetaNetX MNXR96229

6. 2-oxoisovalerate dehydrogenase (acylating; 4-methyl-2-oxopentaoate), EC 1.2.1.25
   4-methyl-2-oxopentanoate + Coenzyme A + Nicotinamide adenine dinucleotide ⇌ Carbon dioxide + Isovaleryl-CoA + Nicotinamide adenine dinucleotide - reduced  (cytosol)
   MetaNetX MNXR3955

7. Valine Transaminase, EC 2.6.1.42, 2.6.1.6
   2-Oxoglutarate + L-valine ⇌ 3-methyl-2-oxobutanoate + L-glutamate  (cytosol)
   Genes: 1245477.3.1132_18.peg
   KEGG R01214; MetaNetX MNXR96230

8. Lipoamide synthase, EC 1.2.4.1
   S-Acetyldihydrolipoamide + Thiamine diphosphate → Hydroxy ethyl Thiamin diphosphate + lipoamide  (cytosol)
   Genes: D448_RS0112490 and D448_RS0112495
   MetaNetX MNXR79609

9. L-Valine carboxy-lyase
   proton + L-valine ⇌ Carbon dioxide + Isobutylamine  (cytosol)
   Genes: E6A31_RS02680 [WP_002293608.1]

Subsystem: Valine, leucine, and isoleucine metabolism